Sulfur metabolism in an organism or community that the file does not name
Subsystem of Model Exported from COBRA Toolbox (Apolinario8/UC_projeto), a genome-scale metabolic model of an organism or community that the file does not name. It holds 5 reactions and 2 genes.
The model file names no subsystems; reactions are grouped by the subsystem or pathway that their identifiers have in BiGG, VMH, KEGG or MetaCyc, so a group may be only a fragment of its pathway.

1. sulfite oxidase (SULO), EC 1.8.3.1
   H2O + HSO3 + O2 -> H+ + Hydrogen peroxide + Sulfate  (cytoplasm)
   Genes: COBRAProtein735

2. sulfite oxidase, mitochondria (SULOm), EC 1.8.3.1
   H2O + HSO3 + O2 -> H+ + Hydrogen peroxide + Sulfate  (mitochondrion)
   Genes: COBRAProtein735

3. Thiosulfate formation, spontaneous (TSULe)
   HSO3 + Sulfur <-> H+ + Thiosulfate  (extracellular)

4. aryl-sulfate sulfohydrolase (ARSO4SH)
   Aryl sulfate + H2O -> 2 H+ + Phenol + Sulfate  (cytoplasm)

5. 3'-Phosphoadenylylsulfate:phenol sulfotransferase (PAPSPHENST)
   3'-Phosphoadenylyl sulfate + Phenol <-> Aryl sulfate + Adenosine 3',5'-bisphosphate  (cytoplasm)
   Genes: COBRAProtein734

Genes: COBRAProtein734, COBRAProtein735